Drug metabolism in Streptococcus agalactiae GB00922
Subsystem of AGORA2 Streptococcus agalactiae GB00922, a genome-scale metabolic model of Streptococcus agalactiae GB00922, version 2.01. It holds 174 reactions and 3 genes.

- 1-hydroxy S-ibuprofen-glucuronide + Water → 1-hydroxy S-ibuprofen + D-glucuronate + proton in the cytosol. 1-hydroxy S-ibuprofen beta-glucuronidase, encoded by 1154950.3.843_56.peg.
- 1-OH-midazolam-glucuronide + Water → 1-OH-midazolam + D-glucuronate in the cytosol. 1-OH-midazolam-glucuronide beta-glucuronidase, encoded by 1154950.3.843_56.peg.
- 2-hydroxy-atorvastatin-acyl-glucuronide + Water → 2-hydroxy-atorvastatin-acid / ortho-hydroxy-atorvastatin acid + D-glucuronate + proton in the cytosol. 2-hydroxy-atorvastatin-acyl-glucuronide beta-glucuronidase, encoded by 1154950.3.843_56.peg.
- 2-hydroxy-atorvastatin-lactone-glucuronide + Water → 2-hydroxy-atorvastatin-lactone / ortho-hydroxy-atorvastatin lactone + D-glucuronate in the cytosol. 2-hydroxy-atorvastatin-lactone-glucuronide beta-glucuronidase, encoded by 1154950.3.843_56.peg.
- 2-hydroxy S-ibuprofen-glucuronide + Water → 2-hydroxy-S-ibuprofen + D-glucuronate + proton in the cytosol. 2-hydroxy-S-ibuprofen beta-glucuronidase, encoded by 1154950.3.843_56.peg.
- 2-Hydroxy Carbamazepine Glucuronide + Water → 2-Hydroxycarbamazepine + D-glucuronate in the cytosol. 2-Hydroxy Carbamazepine Glucuronide beta-glucuronidase, encoded by 1154950.3.843_56.peg.
- 2-Hydroxymetronidazole Glucuronide + Water → 2-Hydroxymetronidazole + D-glucuronate in the cytosol. 2-Hydroxymetronidazole Glucuronide beta-glucuronidase, encoded by 1154950.3.843_56.peg.
- 3-hydroxy S-ibuprofen-glucuronide + Water → 3-hydroxy S-ibuprofen + D-glucuronate + proton in the cytosol. 3-hydroxy S-ibuprofen beta-glucuronidase, encoded by 1154950.3.843_56.peg.
- 3-Hydroxy Carbamazepine Glucuronide + Water → 3-Hydroxycarbamazepine + D-glucuronate in the cytosol. 3-Hydroxy Carbamazepine Glucuronide beta-glucuronidase, encoded by 1154950.3.843_56.peg.
- 3-Hydroxydesloratadine Glucuronide + Water → 3-Hydroxydesloratadine + D-glucuronate in the cytosol. 3-Hydroxydesloratadine Glucuronide beta-glucuronidase, encoded by 1154950.3.843_56.peg.
- 3-Hydroxy N-Desethylamiodarone Glucuronide (3-Hydroxy_MDEA_Glc) (M15) + Water → 3-Hydroxy N-Desethylamiodarone (3-Hydroxy_MDEA) (M8) + D-glucuronate in the cytosol. 3-Hydroxy N-Desethylamiodarone Glucuronide (3-Hydroxy_MDEA_Glc) (M15) beta-glucuronidase, encoded by 1154950.3.843_56.peg.
- 3-Hydroxymorphinan O-Glucuronide + Water → 3-Hydroxymorphinan + D-glucuronate in the cytosol. 3-Hydroxymorphinan O-Glucuronide beta-glucuronidase, encoded by 1154950.3.843_56.peg.
- 4-Dehydroxytempol 1-O-Glucuronide + Water → 4-Dehydroxytempol + D-glucuronate + proton in the cytosol. 4-Dehydroxytempol 1-O-Glucuronide beta-glucuronidase, encoded by 1154950.3.843_56.peg.
- 4-OH-midazolam-glucuronide + Water → 4-OH-midazolam + D-glucuronate in the cytosol. 4-OH-midazolam-glucuronide beta-glucuronidase, encoded by 1154950.3.843_56.peg.
- 4-Hydroxydiclofenac Glucuronide + Water → 4-Hydroxydiclofenac + D-glucuronate + proton in the cytosol. 4-Hydroxydiclofenac Glucuronide beta-glucuronidase, encoded by 1154950.3.843_56.peg.
- 4-Hydroxybenzyl Ketoprofen Glucuronide + Water → 4-Hydroxybenzyl Ketoprofen + D-glucuronate + proton in the cytosol. 4-Hydroxybenzyl Ketoprofen Glucuronide beta-glucuronidase, encoded by 1154950.3.843_56.peg.
- 4-Hydroxy Levamisole Glucuronide + Water → 4-Hydroxy Levamisole (M1) + D-glucuronate in the cytosol. 4-Hydroxy Levamisole Glucuronide beta-glucuronidase, encoded by 1154950.3.843_56.peg.
- 4-Hydroxymethamphetamine Glucuronide + Water → 4-Hydroxymethamphetamine + D-glucuronate + proton in the cytosol. 4-Hydroxymethamphetamine Glucuronide beta-glucuronidase, encoded by 1154950.3.843_56.peg.
- 4-Hydroxypropranolol Glucuronide + Water → 4-Hydroxypropanolol + D-glucuronate in the cytosol. 4-Hydroxypropranolol Glucuronide beta-glucuronidase, encoded by 1154950.3.843_56.peg.
- 4-Hydroxy Triazolam Glucuronide + Water → 4-Hydroxytriazolam + D-glucuronate in the cytosol. 4-Hydroxy Triazolam Glucuronide beta-glucuronidase, encoded by 1154950.3.843_56.peg.
- 4-Hydroxyvoriconazole Glucuronide + Water → 4-Hydroxyvoriconazole + D-glucuronate + proton in the cytosol. 4-Hydroxyvoriconazole Glucuronide beta-glucuronidase, encoded by 1154950.3.843_56.peg.
- 5-hydroxy-fluvastatin-glucuronide + Water → 5-hydroxy-fluvastatin + D-glucuronate in the cytosol. 5-hydroxy-fluvastatin-glucuronide beta-glucuronidase, encoded by 1154950.3.843_56.peg.
- 5-Hydroxy-Sulfapyridine-O-Glucuronide + Water → 5-Hydroxy-Sulfapyridine + D-glucuronate + proton in the cytosol. 5-Hydroxy-Sulfapyridine-O-Glucuronide beta-glucuronidase, encoded by 1154950.3.843_56.peg.
- 6-beta-OH-gliclazide-glucuronide + Water → 6-beta-OH-gliclazide + D-glucuronate in the cytosol. 6-beta-OH-gliclazide-glucuronide beta-glucuronidase, encoded by 1154950.3.843_56.peg.
- 6-hydroxy-fluvastatin-glucuronide + Water → 6-hydroxy-fluvastatin + D-glucuronate in the cytosol. 6-hydroxy-fluvastatin-glucuronide beta-glucuronidase, encoded by 1154950.3.843_56.peg.
- 7-beta-OH-gliclazide-glucuronide + Water → 7-beta-OH-gliclazide + D-glucuronate in the cytosol. 7-beta-OH-gliclazide beta-glucuronidase, encoded by 1154950.3.843_56.peg.
- 7-hydroxy-Efavirenz Glucuronide + Water → 7-hydroxy-Efavirenz + D-glucuronate + proton in the cytosol. 7-hydroxy-Efavirenz Glucuronide beta-glucuronidase, encoded by 1154950.3.843_56.peg.
- 8,14-Dihydroxyefavirenz Glucuronide + Water → 8,14-Dihydroxyefavirenz + D-glucuronate + proton in the cytosol. 8 14-Dihydroxyefavirenz Glucuronide beta-glucuronidase, encoded by 1154950.3.843_56.peg.
- 8-hydroxy-Efavirenz Glucuronide + Water → 8-hydroxy-Efavirenz + D-glucuronate + proton in the cytosol. 8-hydroxy-Efavirenz Glucuronide beta-glucuronidase, encoded by 1154950.3.843_56.peg.
- Acetaminophen glucuronide + Water → acetaminophen/ paracetamol + D-glucuronate in the cytosol. Acetaminophen glucuronide beta-glucuronidase, encoded by 1154950.3.843_56.peg.
- Acetaminophen Glucuronide + Water → acetaminophen/ paracetamol + D-glucuronate in the cytosol. Acetaminophen Glucuronide beta-glucuronidase, encoded by 1154950.3.843_56.peg.
- Acetyl 4-Aminobenzoylglycine Glucuronide + Water → Acetyl 4-Aminobenzoylglycine + D-glucuronate in the cytosol. Acetyl 4-Aminobenzoylglycine Glucuronide beta-glucuronidase, encoded by 1154950.3.843_56.peg.
- 4-Hydroxyalprazolam Glucuronide + Water → 4-Hydroxyalprazolam + D-glucuronate in the cytosol. 4-Hydroxyalprazolam Glucuronide beta-glucuronidase, encoded by 1154950.3.843_56.peg.
- Alpha-Hydroxyalprazolam Glucuronide + Water → Alpha-Hydroxyalprazolam + D-glucuronate in the cytosol. Alpha-Hydroxyalprazolam Glucuronide beta-glucuronidase, encoded by 1154950.3.843_56.peg.
- Desmethylalfentanil Glucuronide (AM14 Glucuronide) + Water → Desmethylalfentanil (AM14) + D-glucuronate + proton in the cytosol. Desmethylalfentanil Glucuronide (AM14 Glucuronide) beta-glucuronidase, encoded by 1154950.3.843_56.peg.
- AM1c-glucuronide (cyclosporine) + Water → AM1c (cyclosporine) + D-glucuronate in the cytosol. AM1c-glucuronide (cyclosporine) beta-glucuronidase, encoded by 1154950.3.843_56.peg.
- N-(4-Hydroxyphenyl)Propanamide Glucuronide (AM5 Glucuronide) + Water → N-(4-Hydroxyphenyl)Propanamide (AM5) + D-glucuronate + proton in the cytosol. N-(4-Hydroxyphenyl)Propanamide Glucuronide (AM5 Glucuronide) beta-glucuronidase, encoded by 1154950.3.843_56.peg.
- Desmethylnoralfentanil Glucuronide (AM6 Glucuronide) + Water → Desmethylnoralfentanil (AM6) + D-glucuronate + proton in the cytosol. Desmethylnoralfentanil Glucuronide (AM6 Glucuronide) beta-glucuronidase, encoded by 1154950.3.843_56.peg.
- Carboxylamiodarone Glucuronide (M19) + Water → Carboxylamiodarone (M12) + D-glucuronate + proton in the cytosol. Carboxylamiodarone Glucuronide (M19) beta-glucuronidase, encoded by 1154950.3.843_56.peg.
- Amiodarone Glucuronide (M16) + Water → Amiodarone + D-glucuronate + proton in the cytosol. Amiodarone Glucuronide (M16) beta-glucuronidase, encoded by 1154950.3.843_56.peg.
- Amantadine M6 Glucuronide + Water → Oxidation Product Of M3 M6 + D-glucuronate in the cytosol. Amantadine M6 Glucuronide beta-glucuronidase, encoded by 1154950.3.843_56.peg.
- 4-Aminobenzoylglycine Glucuronide + Water → 4-Aminobenzoylglycine + D-glucuronate in the cytosol. 4-Aminobenzoylglycine Glucuronide beta-glucuronidase, encoded by 1154950.3.843_56.peg.
- atorvastatin-acyl-glucuronide / G2 → atorvastatin-lactone + D-glucuronate in the cytosol. atorvastatin-acyl-glucuronide / G2 beta-glucuronidase, encoded by 1154950.3.843_56.peg.
- atorvastatin-ether-glucuronide -G1 + 2 Water → atorvastatin-acid + 2 D-glucuronate in the cytosol. atorvastatin-ether-glucuronide -G1 beta-glucuronidase, encoded by 1154950.3.843_56.peg.
- atorvastatin-lactone-ether-glucuronide / G3 + Water → atorvastatin-lactone + D-glucuronate in the cytosol. atorvastatin-lactone-ether-glucuronide / G3 beta-glucuronidase, encoded by 1154950.3.843_56.peg.
- Bis-(P-Hydroxy-Phenyl)-Pyridyl-2-Methane Glucuronide + Water → (Bis-(P-Hydroxyphenyl)-Pyridyl-2-Methane + D-glucuronate + proton in the cytosol. Bis-(P-Hydroxy-Phenyl)-Pyridyl-2-Methane Glucuronide beta-glucuronidase, encoded by 1154950.3.843_56.peg.
- BILR M10 + Water → BILR 355 + D-glucuronate + proton in the cytosol. BILR M10 beta-glucuronidase, encoded by 1154950.3.843_56.peg.
- BILR M12 + Water → BILR M7 + D-glucuronate + proton in the cytosol. BILR M12 beta-glucuronidase, encoded by 1154950.3.843_56.peg.
- BILR M15 + Water → BILR M14 + D-glucuronate + proton in the cytosol. BILR M15 beta-glucuronidase, encoded by 1154950.3.843_56.peg.
- BILR M16 + Water → BILR 355 + D-glucuronate + proton in the cytosol. BILR M16 beta-glucuronidase, encoded by 1154950.3.843_56.peg.
- Bosentan Glucuronide + Water → Bosentan + D-glucuronate + proton in the cytosol. Bosentan Glucuronide beta-glucuronidase, encoded by 1154950.3.843_56.peg.
- Benzoic Acid Glucuronide + Water → benzoate + D-glucuronate + proton in the cytosol. Benzoic Acid Glucuronide beta-glucuronidase, encoded by 1154950.3.843_56.peg.
- S-carboxy ibuprofen glucuronide + Water → S-carboxy ibuprofen + D-glucuronate + proton in the cytosol. S-carboxy ibuprofen beta-glucuronidase, encoded by 1154950.3.843_56.peg.
- Carbamazepine Glucuronide + Water → Carbamazepine + D-glucuronate in the cytosol. Carbamazepine Glucuronide beta-glucuronidase, encoded by 1154950.3.843_56.peg.
- CD6168 Glucuronide + Water → CD6168 + D-glucuronate + 2 proton in the cytosol. CD6168 Glucuronide beta-glucuronidase, encoded by 1154950.3.843_56.peg.
- Chloramphenicol 3-Glucuronide + Water → Chloramphenicol + D-glucuronate in the cytosol. Chloramphenicol 3-Glucuronide beta-glucuronidase, encoded by 1154950.3.843_56.peg.
- Chloramphenicol + proton + Nicotinamide adenine dinucleotide phosphate - reduced ⇌ Water + Nicotinamide adenine dinucleotide phosphate + Nitrosochloramphenicol in the cytosol. Chloramphenicol Microbiota nitroreduction, encoded by 1154950.3.1661.peg.
- Carboxycelecoxib Glucuronide + Water → Carboxycelecoxib + D-glucuronate + proton in the cytosol. Carboxycelecoxib Glucuronide beta-glucuronidase, encoded by 1154950.3.843_56.peg.
- Celecoxib Glucuronide + Water → Celecoxib + D-glucuronate in the cytosol. Celecoxib Glucuronide beta-glucuronidase, encoded by 1154950.3.843_56.peg.
- Clopidogrel Acyl-Beta-D-Glucuronide + Water → Clopidogrel Carboxylic Acid + D-glucuronate in the cytosol. Clopidogrel Acyl-Beta-D-Glucuronide beta-glucuronidase, encoded by 1154950.3.843_56.peg.
- cerivastatin-M1-glucuronide + Water → cerivastatin-M1 + D-glucuronate in the cytosol. cerivastatin-M1-glucuronide beta-glucuronidase, encoded by 1154950.3.843_56.peg.
- cerivastatin-M23-glucuronide + Water → cerivastatin-M23 + D-glucuronate in the cytosol. cerivastatin-M23-glucuronide beta-glucuronidase, encoded by 1154950.3.843_56.peg.
- Clonazepam + 3 proton + 3 Nicotinamide adenine dinucleotide phosphate - reduced ⇌ 7-Aminoclonazepam + 2 Water + 3 Nicotinamide adenine dinucleotide phosphate in the cytosol. Clonazepam Microbiota nitroreduction, encoded by 1154950.3.1661.peg.
- Deaminated Amiodarone Glucuronide (M14) + Water → Deaminated Amiodarone (M5) + D-glucuronate in the cytosol. Deaminated Amiodarone Glucuronide (M14) beta-glucuronidase, encoded by 1154950.3.843_56.peg.
- Diclofenac Acyl Glucuronide + Water → Diclofenac + D-glucuronate + proton in the cytosol. Diclofenac Acyl Glucuronide beta-glucuronidase, encoded by 1154950.3.843_56.peg.
- Di-N-Desethylamiodarone Glucuronide Conjugate (DDEA_Glc) + Water → Di-N-Desethylamiodarone (DDEA) + D-glucuronate in the cytosol. Di-N-Desethylamiodarone Glucuronide Conjugate (DDEA_Glc) beta-glucuronidase, encoded by 1154950.3.843_56.peg.
- Desmethylastemozole Glucuronide + Water → Desmethylastemizole + D-glucuronate in the cytosol. Desmethylastemozole Glucuronide beta-glucuronidase, encoded by 1154950.3.843_56.peg.
- Gemcitabine + Water + proton → 2,2-Difluorodeoxyuridine + Ammonium in the cytosol. Cytidine Deaminase (Gemcitabine), encoded by 1154950.3.1068.peg.
- Digoxin 16-Glucuronide + Water → Digoxin + D-glucuronate + proton in the cytosol. Digoxin 16-Glucuronide beta-glucuronidase, encoded by 1154950.3.843_56.peg.
- Deleobuvir Glucuronide + Water → Deleobuvir + D-glucuronate + 2 proton in the cytosol. Deleobuvir Glucuronide beta-glucuronidase, encoded by 1154950.3.843_56.peg.
- Donepezil Metabolite M11 + Water → 6-O-Desmethyldonepezil + D-glucuronate in the cytosol. Donepezil Metabolite M11 beta-glucuronidase, encoded by 1154950.3.843_56.peg.
- Donepezil Metabolite M12 + Water → 5-O-Desmethyl Donepezil + D-glucuronate in the cytosol. Donepezil Metabolite M12 beta-glucuronidase, encoded by 1154950.3.843_56.peg.
- Donepezil Metabolite M13 + Water → Donepezil Metabolite M9 + D-glucuronate in the cytosol. Donepezil Metabolite M13 beta-glucuronidase, encoded by 1154950.3.843_56.peg.
- Donepezil Metabolite M14 + Water → Donepezil Metabolite M9 + D-glucuronate in the cytosol. Donepezil Metabolite M14 beta-glucuronidase, encoded by 1154950.3.843_56.peg.
- Etravarine Dihydroxylated Glucuronide + Water → Etravarine Dihydroxylated (M4, M5, M6) + D-glucuronate + proton in the cytosol. Etravarine Dihydroxylated Glucuronide beta-glucuronidase, encoded by 1154950.3.843_56.peg.
- Dihydroxyvoriconazole Glucuronide + Water → Dihydroxyvoriconazole + D-glucuronate + proton in the cytosol. Dihydroxyvoriconazole Glucuronide beta-glucuronidase, encoded by 1154950.3.843_56.peg.
- Dextrorphan O-Glucuronide + Water → Dextrorphan + D-glucuronate + proton in the cytosol. Dextrorphan O-Glucuronide beta-glucuronidase, encoded by 1154950.3.843_56.peg.
- Efavirenz Glucuronide + Water → Efavirenz + D-glucuronate + proton in the cytosol. Efavirenz Glucuronide beta-glucuronidase, encoded by 1154950.3.843_56.peg.
- Eltrombopag Glucuronide (M2) + Water → Eltrombopag + D-glucuronate + proton in the cytosol. Eltrombopag Glucuronide (M2) beta-glucuronidase, encoded by 1154950.3.843_56.peg.
- Eltrombopag M4 (Glucuronide Conjugate) + Water → D-glucuronate + proton + Sb_Y (Intermediate Of M4) in the cytosol. Eltrombopag M4 (Glucuronide Conjugate) beta-glucuronidase, encoded by 1154950.3.843_56.peg.
- 17beta-estradiol 3-glucosiduronic acid + Water → Estradiol c + D-glucuronate + proton in the cytosol. Estradiol-17-glucuronide beta-glucuronidase, encoded by 1154950.3.843_56.peg.
- 16-Glucuronide-estriol + Water → Estriol c + D-glucuronate + proton in the cytosol. Estriol-16-glucuronide beta-glucuronidase, encoded by 1154950.3.843_56.peg.
- estrone 3-glucosiduronic acid + Water → Estrone cytosol + D-glucuronate + proton in the cytosol. Estrone-3-glucuronide beta-glucuronidase, encoded by 1154950.3.843_56.peg.
- Ezetimibe Glucuronide + Water → Ezetimibe + D-glucuronate in the cytosol. Ezetimibe Glucuronide beta-glucuronidase, encoded by 1154950.3.843_56.peg.
- fluvstatin-glucuronide + Water → fluvastatin + D-glucuronate in the cytosol. fluvstatin-glucuronide beta-glucuronidase, encoded by 1154950.3.843_56.peg.
- des-isopropyl-dihydro-fluvastatin-tetranor-glucuronide + Water → des-isopropyl-dihydro-fluvastatin-tetranor + D-glucuronate in the cytosol. des-isopropyl-dihydro-fluvastatin-tetranor-glucuronide beta-glucuronidase, encoded by 1154950.3.843_56.peg.
- Galantamine Glucuronide + Water → D-glucuronate + Galantamine in the cytosol. Galantamine Glucuronide beta-glucuronidase, encoded by 1154950.3.843_56.peg.
- Gemfibrozil 1-O-Beta-Glucuronide + Water → D-glucuronate + Gemfibrozil + proton in the cytosol. Gemfibrozil 1-O-Beta-Glucuronide beta-glucuronidase, encoded by 1154950.3.843_56.peg.
- M3 Glucuronide + Water → D-glucuronate + Gemfibrozil M3 (Benzoic Acid Metabolite) + proton in the cytosol. M3 Glucuronide beta-glucuronidase, encoded by 1154950.3.843_56.peg.
- M2 Glucuronide + Water → D-glucuronate + Gemfibrozil M2 (Benzyl Alcohol Metabolite) + proton in the cytosol. M2 Glucuronide beta-glucuronidase, encoded by 1154950.3.843_56.peg.
- M1 Glucuronide + Water → D-glucuronate + Gemfibrozil M1 (4-Ring Hydroxylated Metabolite) + proton in the cytosol. M1 Glucuronide beta-glucuronidase, encoded by 1154950.3.843_56.peg.
- glucuronide-thiomethyl-acetaminophen conjugate + Water → D-glucuronate + thiomethyl-conjugate-acetaminophen in the cytosol. glucuronide-thiomethyl-acetaminophen conjugate beta-glucuronidase, encoded by 1154950.3.843_56.peg.
- Water + Hesperetin 3,7-Diglucuronide → D-glucuronate + Hesperetin 7-O-Glucuronide (Aglycone Of Hesperidin) in the cytosol. Hesperetin 3 7-Diglucuronide beta-glucuronidase, encoded by 1154950.3.843_56.peg.
- Water + Hesperetin 7-O-Glucuronide (Aglycone Of Hesperidin) → D-glucuronate + Hesperetin in the cytosol. Hesperetin 7-O-Glucuronide (Aglycone Of Hesperidin) beta-glucuronidase, encoded by 1154950.3.843_56.peg.
- Water + Hesperetin 3,7-Diglucuronide → D-glucuronate + Hesperetin 3-O-Glucuronide (Aglycone Of Hesperidin) in the cytosol. Hesperetin 3 7-Diglucuronide beta-glucuronidase, encoded by 1154950.3.843_56.peg.
- Water + Hesperetin 3-O-Glucuronide (Aglycone Of Hesperidin) → D-glucuronate + Hesperetin in the cytosol. Hesperetin 3-O-Glucuronide (Aglycone Of Hesperidin) beta-glucuronidase, encoded by 1154950.3.843_56.peg.
- Water + Hesperetin 3-O-Glucuronide 7-Sulfate → D-glucuronate + proton + Hesperetin 7-O-Sulfate in the cytosol. Hesperetin 3-O-Glucuronide 7-Sulfate beta-glucuronidase, encoded by 1154950.3.843_56.peg.
- Water + Hesperetin 7-O-Glucuronide 3-Sulfate → D-glucuronate + proton + Hesperetin 3-O-Sulfate in the cytosol. Hesperetin 7-O-Glucuronide 3-Sulfate beta-glucuronidase, encoded by 1154950.3.843_56.peg.
- Water + ibuprofen acyl glucuronide → D-glucuronate + proton + ibuprofen-S in the cytosol. ibuprofen acyl glucuronide beta-glucuronidase, encoded by 1154950.3.843_56.peg.
- Water + Indomethacin Glucuronide → D-glucuronate + proton + Indomethacin in the cytosol. Indomethacin Glucuronide beta-glucuronidase, encoded by 1154950.3.843_56.peg.
- Water + Indanyl Glucuronide M1 → D-glucuronate + proton + Indinavir in the cytosol. Indanyl Glucuronide M1 beta-glucuronidase, encoded by 1154950.3.843_56.peg.
- Water + Isosorbide 5-Mononitrate 2-Beta-D-Glucuronide → D-glucuronate + Isosorbide 5-Mononitrate in the cytosol. Isosorbide 5-Mononitrate 2-Beta-D-Glucuronide beta-glucuronidase, encoded by 1154950.3.843_56.peg.
- Water + Ketoprofen Glucuronide → D-glucuronate + proton + Ketoprofen (2-(3-Benzoylphenyl)Propionic Acid) in the cytosol. Ketoprofen Glucuronide beta-glucuronidase, encoded by 1154950.3.843_56.peg.
- Water + Losartan-N1-glucuronide → D-glucuronate + proton + Losartan in the cytosol. Losartan-N1-glucuronide beta-glucuronidase, encoded by 1154950.3.843_56.peg.
- Water + Losartan-M4 (glucuronide derivative) → D-glucuronate + proton + Losartan-E3174/ losartan-M6 in the cytosol. Losartan-M4 (glucuronide derivative) beta-glucuronidase, encoded by 1154950.3.843_56.peg.
- Water + Losartan-N2-glucuronide / Losartan-M7 → D-glucuronate + proton + Losartan in the cytosol. Losartan-N2-glucuronide / Losartan-M7 beta-glucuronidase, encoded by 1154950.3.843_56.peg.
- Water + Midazolam-Glucuronide → D-glucuronate + proton + Midazolam in the cytosol. Midazolam-glucuronide beta-glucuronidase, encoded by 1154950.3.843_56.peg.
- Water + Midazolam Glucuronide → D-glucuronate + Midazolam in the cytosol. Midazolam Glucuronide beta-glucuronidase, encoded by 1154950.3.843_56.peg.
- Water + Misonidazole Glucuronide → D-glucuronate + Misonidazole in the cytosol. Misonidazole Glucuronide beta-glucuronidase, encoded by 1154950.3.843_56.peg.
- Water + Morphine 3-Glucuronide → D-glucuronate + proton + Morphine in the cytosol. Morphine 3-Glucuronide beta-glucuronidase, encoded by 1154950.3.843_56.peg.
- Water + Morphine 6-Glucuronide → D-glucuronate + proton + Morphine in the cytosol. Morphine 6-Glucuronide beta-glucuronidase, encoded by 1154950.3.843_56.peg.
- Water + Metronidazole Beta-D-Glucuronide → D-glucuronate + Metronidazole in the cytosol. Metronidazole Beta-D-Glucuronide beta-glucuronidase, encoded by 1154950.3.843_56.peg.
- Water + Nisoldipine (M5) Glucuronide → D-glucuronate + proton + Nisoldipine (M5) in the cytosol. Nisoldipine (M5) Glucuronide beta-glucuronidase, encoded by 1154950.3.843_56.peg.
- Water + proton + Norverapamil Glucuronide → D-glucuronate + Norverapamil in the cytosol. Norverapamil Glucuronide beta-glucuronidase, encoded by 1154950.3.843_56.peg.
- 3 proton + 3 Nicotinamide adenine dinucleotide phosphate - reduced + Nitrazepam, Benzalin, Neozepam ⇌ 7-Amino Nitrozepam + 2 Water + 3 Nicotinamide adenine dinucleotide phosphate in the cytosol. Nitrazepam Microbiota nitroreduction, encoded by 1154950.3.1661.peg.
- N-Hydroxylated Phenacetin Glucuronide + Water → N-Hydroxylated Phenacetin + D-glucuronate in the cytosol. N-Hydroxylated Phenacetin Glucuronide beta-glucuronidase, encoded by 1154950.3.843_56.peg.
- Water + O-Desmethylepigalantamine Glucuronide → D-glucuronate + O-Desmethylepigalantamine in the cytosol. O-Desmethylepigalantamine Glucuronide beta-glucuronidase, encoded by 1154950.3.843_56.peg.
- Water + O-Desmethylgalantamine Glucuronide → D-glucuronate + O-Desmethylgalantamine in the cytosol. O-Desmethylgalantamine Glucuronide beta-glucuronidase, encoded by 1154950.3.843_56.peg.
- Water + Etravarine Monohydroxylated Glucuronide (M7) → D-glucuronate + proton + Etravarine Monohydroxylated (M1, M2, M3) in the cytosol. Etravarine Monohydroxylated Glucuronide (M7) beta-glucuronidase, encoded by 1154950.3.843_56.peg.
- Water + Phenobarbital O-Glucuronide → D-glucuronate + P-Hydroxyphenobarbital in the cytosol. Phenobarbital O-Glucuronide beta-glucuronidase, encoded by 1154950.3.843_56.peg.
- Water + 3-(3-Hydroxyphenyl)Propionate Glucuronide → D-glucuronate + p-hydroxyphenylpropionic acid in the cytosol. 3-(3-Hydroxyphenyl)Propionate Glucuronide beta-glucuronidase, encoded by 1154950.3.843_56.peg.
- Water + Phenacetin Glucuronide → N-Hydroxylated Phenacetin + D-glucuronate in the cytosol. Phenacetin Glucuronide beta-glucuronidase, encoded by 1154950.3.843_56.peg.
- Water + Probenecid Acyl Beta-D-Glucuronide → D-glucuronate + proton + Probenecid in the cytosol. Probenecid Acyl Beta-D-Glucuronide beta-glucuronidase, encoded by 1154950.3.843_56.peg.
- Water + Prontosil Glucuronide → D-glucuronate + Prontosil in the cytosol. Prontosil Glucuronide beta-glucuronidase, encoded by 1154950.3.843_56.peg.
- Water + Propranolol Glucuronide → D-glucuronate + Propranolol in the cytosol. Propranolol Glucuronide beta-glucuronidase, encoded by 1154950.3.843_56.peg.
- Water + Paroxetine Mii Glucuronide → D-glucuronate + proton + Paroxetine Mii in the cytosol. Paroxetine Mii Glucuronide beta-glucuronidase, encoded by 1154950.3.843_56.peg.
- Water + Paroxetine Mi Glucuronide → D-glucuronate + proton + Paroxetine Mi in the cytosol. Paroxetine Mi Glucuronide beta-glucuronidase, encoded by 1154950.3.843_56.peg.
- 2 Water + pitavastatin-glucuronide → 2 D-glucuronate + 2 proton + pitavastatin in the cytosol. pitavastatin-glucuronide beta-glucuronidase, encoded by 1154950.3.843_56.peg.
- Water + pravastatin glucuronide → D-glucuronate + pravastatin in the cytosol. pravastatin glucuronide beta-glucuronidase, encoded by 1154950.3.843_56.peg.
- Water + Lactam N-Glucuronide Of R406 → D-glucuronate + proton + R406 in the cytosol. Lactam N-Glucuronide Of R406 beta-glucuronidase, encoded by 1154950.3.843_56.peg.
- Water + Glucuronide R529 → D-glucuronate + proton + R529 in the cytosol. Glucuronide R529 beta-glucuronidase, encoded by 1154950.3.843_56.peg.
- Water + regorafenib-N-ß-glucuronide → D-glucuronate + proton + Regorafenib in the cytosol. Regorafenib-glucuronide beta-glucuronidase, encoded by 1154950.3.843_56.peg.
- Water + Repaglinide Acyl-Beta-D-Glucuronide → D-glucuronate + proton + Repaglinide in the cytosol. Repaglinide Acyl-Beta-D-Glucuronide beta-glucuronidase, encoded by 1154950.3.843_56.peg.
- Water + SKF 104557 Carbamyl Glucuronide → Carbon dioxide + D-glucuronate + proton + SKF 104557 (N-Despropyl Ropinirole) in the cytosol. SKF 104557 Carbamyl Glucuronide beta-glucuronidase, encoded by 1154950.3.843_56.peg.
- Water + SKF 96990 Glucuronide → D-glucuronate + SKF 96990 in the cytosol. SKF 96990 Glucuronide beta-glucuronidase, encoded by 1154950.3.843_56.peg.
- Water + SKF 89124 Glucuronide → D-glucuronate + Hydroxy Ropinirole in the cytosol. SKF 89124 Glucuronide beta-glucuronidase, encoded by 1154950.3.843_56.peg.
- 2 Water + rosuvastatin-glucuronide → 2 D-glucuronate + 2 proton + rosuvastatin in the cytosol. rosuvastatin-glucuronide beta-glucuronidase, encoded by 1154950.3.843_56.peg.
- R-6-Hydroxywarfarin Glucuronate + Water → R-6-Hydroxywarfarin + D-glucuronate + 2 proton in the cytosol. R-6-Hydroxywarfarin Glucuronate beta-glucuronidase, encoded by 1154950.3.843_56.peg.
- R-7-Hydroxy Warfarin Glucuronate + Water → R-7-Hydroxywarfarin + D-glucuronate + 2 proton in the cytosol. R-7-Hydroxy Warfarin Glucuronate beta-glucuronidase, encoded by 1154950.3.843_56.peg.
- R-8-Hydroxywarfarin Glucuronate + Water → R-8-Hydroxywarfarin + D-glucuronate + 2 proton in the cytosol. R-8-Hydroxywarfarin Glucuronate beta-glucuronidase, encoded by 1154950.3.843_56.peg.
- Water + SCH 488128 → Ezetimibe + D-glucuronate in the cytosol. SCH 488128 beta-glucuronidase, encoded by 1154950.3.843_56.peg.
- Water + SCH 57871 Glucuronide → D-glucuronate + SCH 57871 in the cytosol. SCH 57871 Glucuronide beta-glucuronidase, encoded by 1154950.3.843_56.peg.
- Water + Nw 1689 Acyl Glucuronide → D-glucuronate + proton + Nw 1689 (N-Dealkylated Safinamide) in the cytosol. Nw 1689 Acyl Glucuronide beta-glucuronidase, encoded by 1154950.3.843_56.peg.
- Water + Sulfathiazole Glucuronide → D-glucuronate + Sulfathiazole in the cytosol. Sulfathiazole Glucuronide beta-glucuronidase, encoded by 1154950.3.843_56.peg.
- Water + simvastatin-acyl-glucuronide → D-glucuronate + proton + simvastatin dihydroxy acid form in the cytosol. simvastatin-acyl-glucuronide beta-glucuronidase, encoded by 1154950.3.843_56.peg.
- Water + 2-Sulfamoylacetylphenol Glucuronide → D-glucuronate + proton + 2-Sulfamoylacetylphenol in the cytosol. 2-Sulfamoylacetylphenol Glucuronide beta-glucuronidase, encoded by 1154950.3.843_56.peg.
- Water + SN38 glucuronide → D-glucuronate + proton + SN-38 in the cytosol. SN38 glucuronide beta-glucuronidase, encoded by 1154950.3.843_56.peg.
- Water + Sulfinpyrazone Glucuronide → D-glucuronate + Sulfinpyrazone in the cytosol. Sulfinpyrazone Glucuronide beta-glucuronidase, encoded by 1154950.3.843_56.peg.
- Water + Sulfinpyrazone Sulfone Glucuronide → D-glucuronate + Sulfinpyrazone Sulfone in the cytosol. Sulfinpyrazone Sulfone Glucuronide beta-glucuronidase, encoded by 1154950.3.843_56.peg.
- Water + Sitagliptin M3 (Ether Glucuronide Conjugate Of A Hydroxylated Derivative) → D-glucuronate + Sitagliptin in the cytosol. Sitagliptin M3 (Ether Glucuronide Conjugate Of A Hydroxylated Derivative) beta-glucuronidase, encoded by 1154950.3.843_56.peg.
- Water + proton + Sitagliptin M4 (N-Carbomyl Glucuronide Conjugate) → Carbon dioxide + D-glucuronate + Sitagliptin in the cytosol. Sitagliptin M4 (N-Carbomyl Glucuronide Conjugate) beta-glucuronidase, encoded by 1154950.3.843_56.peg.
- S-4-Hydroxywarfarin Glucuronate + Water → S-4-Hydroxywarfarin + D-glucuronate + 2 proton in the cytosol. S-4-Hydroxywarfarin Glucuronate beta-glucuronidase, encoded by 1154950.3.843_56.peg.
- S-6-Hydroxywarfarin Glucuronate + Water → S-6-Hydroxywarfarin + D-glucuronate + 2 proton in the cytosol. S-6-Hydroxywarfarin Glucuronate beta-glucuronidase, encoded by 1154950.3.843_56.peg.
- Water + N-(2-Methyl-3-Chlorophenyl)-Anthranilic Acid → D-glucuronate + proton + Tolfenamic Acid in the cytosol. N-(2-Methyl-3-Chlorophenyl)-Anthranilic Acid beta-glucuronidase, encoded by 1154950.3.843_56.peg.
- Water + Troglitazone Glucuronide → D-glucuronate + Troglitazone in the cytosol. Troglitazone Glucuronide beta-glucuronidase, encoded by 1154950.3.843_56.peg.
- Water + N-(2-Hydroxymethyl-3-Chlorophenyl)-Anthranilic Acid → D-glucuronate + proton + Tolfenamic Acid 2 in the cytosol. N-(2-Hydroxymethyl-3-Chlorophenyl)-Anthranilic Acid beta-glucuronidase, encoded by 1154950.3.843_56.peg.
- Water + N-(2-Hydroxymethyl-3-Chloro-4-Hydroxyphenyl)-Anthranilic Acid → D-glucuronate + proton + Tolfenamic Acid 2A in the cytosol. N-(2-Hydroxymethyl-3-Chloro-4-Hydroxyphenyl)-Anthranilic Acid beta-glucuronidase, encoded by 1154950.3.843_56.peg.
- Water + N-(2-Formyl-3-Chlorophenyl) Anthranilic Acid → D-glucuronate + proton + Tolfenamic Acid 3 in the cytosol. N-(2-Formyl-3-Chlorophenyl) Anthranilic Acid beta-glucuronidase, encoded by 1154950.3.843_56.peg.
- Water + Tolfenamic Acid M4A → D-glucuronate + proton + Tolfenamic Acid 1A in the cytosol. Tolfenamic Acid M4A beta-glucuronidase, encoded by 1154950.3.843_56.peg.
- Water + N-(2-Methyl-3- Chloro-4-Hydroxyphenyl)-Anthranilic Acid → D-glucuronate + proton + Tolfenamic Acid 1A in the cytosol. N-(2-Methyl-3- Chloro-4-Hydroxyphenyl)-Anthranilic Acid beta-glucuronidase, encoded by 1154950.3.843_56.peg.
- Water + Tolfenamic Acid M5A → D-glucuronate + Tolfenamic Acid 1B in the cytosol. Tolfenamic Acid M5A beta-glucuronidase, encoded by 1154950.3.843_56.peg.
- Water + Tolfenamic Acid M5B → D-glucuronate + N-(2-Methyl-3-Chloro-5-Hydroxyphenyl)-Anthranilic Acid in the cytosol. Tolfenamic Acid M5B beta-glucuronidase, encoded by 1154950.3.843_56.peg.
- Water + N-(2-Methyl-3-Chloro-5-Hydroxyphenyl)-Anthranilic Acid → D-glucuronate + proton + Tolfenamic Acid 1B in the cytosol. N-(2-Methyl-3-Chloro-5-Hydroxyphenyl)-Anthranilic Acid beta-glucuronidase, encoded by 1154950.3.843_56.peg.
- Water + N-(2-Carboxy-3-Chlorophenyl)-Anthranilic Acid → D-glucuronate + proton + Tolfenamic Acid 4 in the cytosol. N-(2-Carboxy-3-Chlorophenyl)-Anthranilic Acid beta-glucuronidase, encoded by 1154950.3.843_56.peg.
- Water + N-(2-Methyl-3-Chloro-4-Metoxyphenyl)-Anthranilic Acid → D-glucuronate + proton + Tolfenamic Acid 1X in the cytosol. N-(2-Methyl-3-Chloro-4-Metoxyphenyl)-Anthranilic Acid beta-glucuronidase, encoded by 1154950.3.843_56.peg.
- Water + Telmisartan Glucuronide → D-glucuronate + proton + Telmisartan in the cytosol. Telmisartan Glucuronide beta-glucuronidase, encoded by 1154950.3.843_56.peg.
- Water + Tolcapone N-Acetyl Amino Glucuronide → D-glucuronate + Tolcapone N-Acetyl Amino Metabolite in the cytosol. Tolcapone N-Acetyl Amino Glucuronide beta-glucuronidase, encoded by 1154950.3.843_56.peg.
- Water + Tolcapone Amine Glucuronide → D-glucuronate + Tolcapone Amine Derivative in the cytosol. Tolcapone Amine Glucuronide beta-glucuronidase, encoded by 1154950.3.843_56.peg.
- Water + Tolcapone 3-Beta-D-Glucuronide → D-glucuronate + Tolcapone in the cytosol. Tolcapone 3-Beta-D-Glucuronide beta-glucuronidase, encoded by 1154950.3.843_56.peg.
- Water + Tempol 1-O-Glucuronide And 4-O-Glucoside → D-glucuronate + proton + Tempol 4-O-Glucoside in the cytosol. Tempol 1-O-Glucuronide And 4-O-Glucoside beta-glucuronidase, encoded by 1154950.3.843_56.peg.
- Water + Tempol 4-O-Glucuronide → D-glucuronate + proton + Tempol Hydroxylamine in the cytosol. Tempol 4-O-Glucuronide beta-glucuronidase, encoded by 1154950.3.843_56.peg.
- Water + thiomethyl-sulphoxide-acetaminophen-glucuronide → D-glucuronate + thiomethyl-sulphoxide-conjugate-acetaminophen in the cytosol. thiomethyl-sulphoxide-acetaminophen-glucuronide beta-glucuronidase, encoded by 1154950.3.843_56.peg.
- 2 S-Adenosyl-L-homocysteine + Eltrombopag M3 (Glucuronide Conjugate) + 4 proton + 2 Nicotinamide adenine dinucleotide - reduced → 2 S-Adenosyl-L-methionine + D-glucuronate + 2 Nicotinamide adenine dinucleotide + Sb-611855 (Intermediate Of M3) in the cytosol. Eltrombopag M3 (Glucuronide Conjugate) beta-glucuronidase, encoded by 1154950.3.843_56.peg.
- S-Adenosyl-L-methionine + glucuronide-conjugate of 3-methoxy-acetaminophen + Water → 3-methoxy-acetaminophen + S-Adenosyl-L-homocysteine + D-glucuronate + proton in the cytosol. glucuronide-conjugate of 3-methoxy-acetaminophen beta-glucuronidase, encoded by 1154950.3.843_56.peg.